One subsystem of Path2Models BMID000000140832, a genome-scale metabolic model of Dinoroseobacter shibae (strain DFL 12): 43 reactions and 18 genes.
The model assigns no subsystems; reactions are grouped by the KEGG pathway of their KEGG reaction, so a group may be only a fragment of its pathway. Arrows are two-way because the pipeline did not curate directions.

1. R07765, EC 1.3.1.93
   H(+) + NADH(2-) + (2E)-Octadecenoyl-[acp] <=> Octadecanoyl-[acyl-carrier protein] + NAD(+)  (intracellular)
   Genes: Dshi_1008 or Dshi_1790

2. Hexadecanoyl-[acyl-carrier protein]:malonyl-CoA C-acyltransferase(decarboxylating, oxoacyl- and enoyl-reducing), EC 1.3.1.9, 2.3.1.86
   H(+) + NADH(2-) + trans-Hexadec-2-enoyl-[acp] <=> NAD(+) + palmitoyl-[acyl-carrier protein]  (intracellular)
   Genes: Dshi_1008 or Dshi_1790

3. R07762, EC 2.3.1.179, 2.3.1.199, 2.3.1.41
   CO(2) + 3-Oxostearoyl-[acp] + holo-[acyl-carrier protein] <=> carboxyacetyl-[acyl-carrier protein] + palmitoyl-[acyl-carrier protein]  (intracellular)
   Genes: Dshi_2180 or Dshi_1009

4. Hexadecanoyl-[acyl-carrier protein:malonyl-CoA C-acyltransferase(decarboxylating, oxoacyl- and enoyl-reducing and thioester-hydrolysing), EC 1.3.1.10, 2.3.1.85
   H(+) + trans-Hexadec-2-enoyl-[acp] + NADPH <=> NADP(+) + palmitoyl-[acyl-carrier protein]  (intracellular)
   Genes: Dshi_1008 or Dshi_1790

5. R07763, EC 1.1.1.100
   H(+) + 3-Oxostearoyl-[acp] + NADPH <=> 3-Hydroxyoctadecanoyl-[acp] + NADP(+)  (intracellular)
   Genes: Dshi_1339 or Dshi_1429 or Dshi_2182 or Dshi_2891

6. R07764, EC 4.2.1.134
   H2O + (2E)-Octadecenoyl-[acp] <=> 3-Hydroxyoctadecanoyl-[acp]  (intracellular)
   Genes: Dshi_1501

7. (3R)-3-Hydroxypalmitoyl-[acyl-carrier-protein]:NADP+ oxidoreductase, EC 1.1.1.100, 2.3.1.85, 2.3.1.86
   H(+) + 3-oxopalmitoyl-[acyl-carrier protein] + NADPH <=> (3R)-3-Hydroxypalmitoyl-[acyl-carrier protein] + NADP(+)  (intracellular)
   Genes: Dshi_1339 or Dshi_1429 or Dshi_2182 or Dshi_2891

8. (3R)-3-Hydroxypalmitoyl-[acyl-carrier-protein] hydro-lyase, EC 2.3.1.85, 2.3.1.86, 4.2.1.59, 4.2.1.61
   H2O + trans-Hexadec-2-enoyl-[acp] <=> (3R)-3-Hydroxypalmitoyl-[acyl-carrier protein]  (intracellular)
   Genes: Dshi_1010 or Dshi_1501

9. (3R)-3-Hydroxytetradecanoyl-[acyl-carrier-protein]:NADP+ oxidoreductase, EC 1.1.1.100, 2.3.1.85, 2.3.1.86
   H(+) + 3-Oxotetradecanoyl-[acp] + NADPH <=> (3R)-3-Hydroxytetradecanoyl-[acyl-carrier protein] + NADP(+)  (intracellular)
   Genes: Dshi_1339 or Dshi_1429 or Dshi_2182 or Dshi_2891

10. (3R)-3-Hydroxypalmitoyl-[acyl-carrier-protein] hydro-lyase, EC 2.3.1.85, 2.3.1.86, 4.2.1.59, 4.2.1.61
   H2O + trans-Tetradec-2-enoyl-[acp] <=> (3R)-3-Hydroxytetradecanoyl-[acyl-carrier protein]  (intracellular)
   Genes: Dshi_1010 or Dshi_1501

11. (3R)-3-Hydroxydodecanoyl-[acyl-carrier-protein]:NADP+ oxidoreductase, EC 1.1.1.100, 2.3.1.85, 2.3.1.86
   H(+) + 3-Oxododecanoyl-[acp] + NADPH <=> (R)-3-Hydroxydodecanoyl-[acp] + NADP(+)  (intracellular)
   Genes: Dshi_1339 or Dshi_1429 or Dshi_2182 or Dshi_2891

12. (3R)-3-Hydroxybutanoyl-[acyl-carrier-protein] hydro-lyase, EC 2.3.1.85, 2.3.1.86, 4.2.1.58, 4.2.1.59, 4.2.1.60, 4.2.1.61
   H2O + trans-Dodec-2-enoyl-[acp] <=> (R)-3-Hydroxydodecanoyl-[acp]  (intracellular)
   Genes: Dshi_1010 or Dshi_1501

13. (3R)-3-Hydroxydecanoyl-[acyl-carrier-protein]:NADP+ oxidoreductase, EC 1.1.1.100, 2.3.1.85, 2.3.1.86
   H(+) + 3-Oxodecanoyl-[acp] + NADPH <=> (3R)-3-Hydroxydecanoyl-[acyl-carrier protein] + NADP(+)  (intracellular)
   Genes: Dshi_1339 or Dshi_1429 or Dshi_2182 or Dshi_2891

14. (3R)-3-Hydroxybutanoyl-[acyl-carrier-protein] hydro-lyase, EC 2.3.1.85, 2.3.1.86, 4.2.1.58, 4.2.1.59, 4.2.1.60, 4.2.1.61
   H2O + trans-Dec-2-enoyl-[acp] <=> (3R)-3-Hydroxydecanoyl-[acyl-carrier protein]  (intracellular)
   Genes: Dshi_1010 or Dshi_1501

15. (3R)-3-Hydroxyoctanoyl-[acyl-carrier-protein]:NADP+ oxidoreductase, EC 1.1.1.100, 2.3.1.85, 2.3.1.86
   H(+) + 3-Oxooctanoyl-[acp] + NADPH <=> (3R)-3-Hydroxyoctanoyl-[acyl-carrier protein] + NADP(+)  (intracellular)
   Genes: Dshi_1339 or Dshi_1429 or Dshi_2182 or Dshi_2891

16. (3R)-3-Hydroxybutanoyl-[acyl-carrier-protein] hydro-lyase, EC 2.3.1.85, 2.3.1.86, 4.2.1.58, 4.2.1.59, 4.2.1.61
   H2O + trans-Oct-2-enoyl-[acp] <=> (3R)-3-Hydroxyoctanoyl-[acyl-carrier protein]  (intracellular)
   Genes: Dshi_1010 or Dshi_1501

17. (3R)-3-Hydroxyhexanoyl-[acyl-carrier-protein]:NADP+ oxidoreductase, EC 1.1.1.100, 2.3.1.85, 2.3.1.86
   H(+) + 3-Oxohexanoyl-[acp] + NADPH <=> (R)-3-Hydroxyhexanoyl-[acp] + NADP(+)  (intracellular)
   Genes: Dshi_1339 or Dshi_1429 or Dshi_2182 or Dshi_2891

18. (3R)-3-Hydroxybutanoyl-[acyl-carrier-protein] hydro-lyase, EC 2.3.1.85, 2.3.1.86, 4.2.1.58, 4.2.1.59
   H2O + trans-Hex-2-enoyl-[acp] <=> (R)-3-Hydroxyhexanoyl-[acp]  (intracellular)
   Genes: Dshi_1010 or Dshi_1501

19. (3R)-3-Hydroxybutanoyl-[acyl-carrier protein]:NADP+ oxidoreductase, EC 1.1.1.100, 2.3.1.85, 2.3.1.86
   H(+) + acetoacetyl-[acyl-carrier protein] + NADPH <=> NADP(+) + (3R)-3-Hydroxybutanoyl-[acyl-carrier protein]  (intracellular)
   Genes: Dshi_1339 or Dshi_1429 or Dshi_2182 or Dshi_2891

20. (3R)-3-Hydroxybutanoyl-[acyl-carrier-protein] hydro-lyase, EC 4.2.1.58, 4.2.1.59
   H2O + But-2-enoyl-[acyl-carrier protein] <=> (3R)-3-Hydroxybutanoyl-[acyl-carrier protein]  (intracellular)
   Genes: Dshi_1010 or Dshi_1501

21. Tetradecanoyl-[acyl-carrier protein]:malonyl-CoA C-acyltransferase(decarboxylating, oxoacyl- and enoyl-reducing and thioester-hydrolysing), EC 1.3.1.10, 2.3.1.85
   H(+) + trans-Tetradec-2-enoyl-[acp] + NADPH <=> NADP(+) + myristoyl-[acyl-carrier protein]  (intracellular)
   Genes: Dshi_1008 or Dshi_1790

22. Tetradecanoyl-[acyl-carrier protein]:malonyl-[acyl-carrier-protein] C-acyltransferase (decarboxylating), EC 2.3.1.179, 2.3.1.180, 2.3.1.41, 2.3.1.85, 2.3.1.86
   CO(2) + 3-oxopalmitoyl-[acyl-carrier protein] + holo-[acyl-carrier protein] <=> carboxyacetyl-[acyl-carrier protein] + myristoyl-[acyl-carrier protein]  (intracellular)
   Genes: Dshi_2180 or Dshi_1009

23. Acyl-[acyl-carrier-protein]:malonyl-[acyl-carrier-protein] C-acyltransferase (decarboxylating), EC 2.3.1.179, 2.3.1.180, 2.3.1.41, 2.3.1.85, 2.3.1.86
   acetyl-[acyl-carrier protein] + carboxyacetyl-[acyl-carrier protein] <=> acetoacetyl-[acyl-carrier protein] + CO(2) + holo-[acyl-carrier protein]  (intracellular)
   Genes: Dshi_1720 or Dshi_1009 or Dshi_2180

24. acetyl-CoA:[acyl-carrier-protein] S-acetyltransferase, EC 2.3.1.179, 2.3.1.180, 2.3.1.38, 2.3.1.41, 2.3.1.85, 2.3.1.86
   CoA + acetyl-[acyl-carrier protein] <=> acetyl-CoA(4-) + holo-[acyl-carrier protein]  (intracellular)
   Genes: Dshi_1720

25. dodecanoyl-[acyl-carrier-protein]:malonyl-[acyl-carrier-protein] C-acyltransferase (decarboxylating), EC 2.3.1.179, 2.3.1.180, 2.3.1.41, 2.3.1.85, 2.3.1.86
   CO(2) + 3-Oxotetradecanoyl-[acp] + holo-[acyl-carrier protein] <=> carboxyacetyl-[acyl-carrier protein] + a dodecanoyl-[acp]  (intracellular)
   Genes: Dshi_2180 or Dshi_1009

26. Dodecanoyl-[acyl-carrier protein]:malonyl-CoA C-acyltransferase(decarboxylating, oxoacyl- and enoyl-reducing), EC 1.3.1.9, 2.3.1.86
   H(+) + NADH(2-) + trans-Dodec-2-enoyl-[acp] <=> a dodecanoyl-[acp] + NAD(+)  (intracellular)
   Genes: Dshi_1008 or Dshi_1790

27. Dodecanoyl-[acyl-carrier protein]: malonyl-CoA C-acyltransferase(decarboxylating, oxoacyl- and enoyl-reducing and thioester-hydrolysing), EC 1.3.1.10, 2.3.1.85
   H(+) + trans-Dodec-2-enoyl-[acp] + NADPH <=> NADP(+) + a dodecanoyl-[acp]  (intracellular)
   Genes: Dshi_1008 or Dshi_1790

28. Decanoyl-[acyl-carrier protein]:malonyl-CoA C-acyltransferase(decarboxylating, oxoacyl- and enoyl-reducing and thioester-hydrolysing), EC 1.3.1.10, 2.3.1.85
   H(+) + trans-Dec-2-enoyl-[acp] + NADPH <=> decanoyl-[acyl-carrier protein] + NADP(+)  (intracellular)
   Genes: Dshi_1008 or Dshi_1790

29. Decanoyl-[acyl-carrier protein]:malonyl-[acyl-carrier-protein] C-acyltransferase (decarboxylating), EC 2.3.1.179, 2.3.1.180, 2.3.1.41, 2.3.1.85, 2.3.1.86
   CO(2) + 3-Oxododecanoyl-[acp] + holo-[acyl-carrier protein] <=> decanoyl-[acyl-carrier protein] + carboxyacetyl-[acyl-carrier protein]  (intracellular)
   Genes: Dshi_2180 or Dshi_1009

30. Decanoyl-[acyl-carrier protein]:malonyl-CoA C-acyltransferase(decarboxylating, oxoacyl- and enoyl-reducing), EC 1.3.1.9, 2.3.1.86
   H(+) + NADH(2-) + trans-Dec-2-enoyl-[acp] <=> decanoyl-[acyl-carrier protein] + NAD(+)  (intracellular)
   Genes: Dshi_1008 or Dshi_1790

31. Tetradecanoyl-[acyl-carrier protein]:malonyl-CoA C-acyltransferase(decarboxylating, oxoacyl- and enoyl-reducing), EC 1.3.1.9, 2.3.1.86
   H(+) + NADH(2-) + trans-Tetradec-2-enoyl-[acp] <=> myristoyl-[acyl-carrier protein] + NAD(+)  (intracellular)
   Genes: Dshi_1008 or Dshi_1790

32. Octanoyl-[acyl-carrier protein]:malonyl-CoA C-acyltransferase(decarboxylating, oxoacyl- and enoyl-reducing), EC 1.3.1.9, 2.3.1.86
   H(+) + NADH(2-) + trans-Oct-2-enoyl-[acp] <=> NAD(+) + octanoyl-[acyl-carrier protein]  (intracellular)
   Genes: Dshi_1008 or Dshi_1790

33. Hexanoyl-[acyl-carrier protein]:malonyl-CoA C-acyltransferase(decarboxylating, oxoacyl- and enoyl-reducing), EC 1.3.1.9, 2.3.1.86
   H(+) + NADH(2-) + trans-Hex-2-enoyl-[acp] <=> Hexanoyl-[acp] + NAD(+)  (intracellular)
   Genes: Dshi_1008 or Dshi_1790

34. hexanoyl-[acyl-carrier protein]:malonyl-[acyl-carrier-protein] C-acyltransferase (decarboxylating), EC 2.3.1.179, 2.3.1.180, 2.3.1.41, 2.3.1.85, 2.3.1.86
   CO(2) + 3-Oxooctanoyl-[acp] + holo-[acyl-carrier protein] <=> carboxyacetyl-[acyl-carrier protein] + Hexanoyl-[acp]  (intracellular)
   Genes: Dshi_2180 or Dshi_1009

35. Hexanoyl-[acyl-carrier protein]:oxoacyl- and enoyl-reducing and thioester-hydrolysing), EC 1.3.1.10, 2.3.1.85
   H(+) + trans-Hex-2-enoyl-[acp] + NADPH <=> Hexanoyl-[acp] + NADP(+)  (intracellular)
   Genes: Dshi_1008 or Dshi_1790

36. Octanoyl-[acyl-carrier protein]:malonyl-CoA C-acyltransferase(decarboxylating, oxoacyl- and enoyl-reducing and thioester-hydrolysing), EC 1.3.1.10, 2.3.1.85
   H(+) + trans-Oct-2-enoyl-[acp] + NADPH <=> NADP(+) + octanoyl-[acyl-carrier protein]  (intracellular)
   Genes: Dshi_1008 or Dshi_1790

37. Butyryl-[acyl-carrier protein]:malonyl-CoA C-acyltransferase(decarboxylating, oxoacyl- and enoyl-reducing and thioester-hydrolysing), EC 1.3.1.10
   H(+) + But-2-enoyl-[acyl-carrier protein] + NADPH <=> Butyryl-[acp] + NADP(+)  (intracellular)
   Genes: Dshi_1008 or Dshi_1790

38. butyryl-[acyl-carrier protein]:malonyl-[acyl-carrier-protein] C-acyltransferase (decarboxylating), EC 2.3.1.179, 2.3.1.180, 2.3.1.41, 2.3.1.85, 2.3.1.86
   CO(2) + 3-Oxohexanoyl-[acp] + holo-[acyl-carrier protein] <=> carboxyacetyl-[acyl-carrier protein] + Butyryl-[acp]  (intracellular)
   Genes: Dshi_2180 or Dshi_1009

39. Butyryl-[acyl-carrier protein]:malonyl-CoA C-acyltransferase(decarboxylating, oxoacyl- and enoyl-reducing), EC 1.3.1.9, 2.3.1.86
   H(+) + NADH(2-) + But-2-enoyl-[acyl-carrier protein] <=> Butyryl-[acp] + NAD(+)  (intracellular)
   Genes: Dshi_1008 or Dshi_1790

40. Octanoyl-[acyl-carrier protein]:malonyl-[acyl-carrier-protein] C-acyltransferase (decarboxylating), EC 2.3.1.179, 2.3.1.180, 2.3.1.41, 2.3.1.85, 2.3.1.86
   CO(2) + 3-Oxodecanoyl-[acp] + holo-[acyl-carrier protein] <=> carboxyacetyl-[acyl-carrier protein] + octanoyl-[acyl-carrier protein]  (intracellular)
   Genes: Dshi_2180 or Dshi_1009

41. Malonyl-CoA:[acyl-carrier-protein] S-malonyltransferase, EC 2.3.1.0, 2.3.1.39, 2.3.1.85, 2.3.1.86
   CoA + carboxyacetyl-[acyl-carrier protein] <=> malonyl-CoA(5-) + holo-[acyl-carrier protein]  (intracellular)
   Genes: Dshi_2183

42. Acetyl-CoA:carbon-dioxide ligase (ADP-forming), EC 6.4.1.2
   H(+) + malonyl-CoA(5-) + ADP + phosphate <=> acetyl-CoA(4-) + ATP + bicarbonate  (intracellular)
   Genes: Dshi_0131 or Dshi_1395 or Dshi_1396 or Dshi_3146

43. Palmitate:CoA ligase (AMP-forming), EC 6.2.1.12, 6.2.1.3
   diphosphate(3-) + AMP + palmitoyl-CoA <=> palmitate + CoA + ATP  (intracellular)
   Genes: Dshi_0373 or Dshi_1000

Genes: Dshi_1008, Dshi_1790, Dshi_1501, Dshi_2180, Dshi_1009, Dshi_1339, Dshi_1429, Dshi_2182, Dshi_2891, Dshi_1720, Dshi_1010, Dshi_2183, Dshi_0373, Dshi_1000, Dshi_0131, Dshi_1395, Dshi_1396, Dshi_3146

Subsystem: Fatty acid biosynthesis